Organism: Bos taurus
Category: Metabolite Pathway / Metabolic
Propagated by homology from SMP0017100

Reactions among these elements
1. Dihydroxyacetone phosphate + NADH => Glycerol 3-phosphate + NAD; enzyme: Glycerol-3-phosphate dehydrogenase [NAD(+)], cytoplasmic (GPD1)
2. Pentadecanoyl-CoA + Glycerol 3-phosphate => Coenzyme A + LysoPA(15:0/0:0); enzyme: Glycerol-3-phosphate acyltransferase (GNPAT), glycerol-3-phosphate acyltransferase
3. LysoPA(15:0/0:0) + Tetracosanoyl-CoA   => Coenzyme A + PA(15:0/24:0); enzyme: 1-Acyl-sn-glycerol-3-phosphate acyltransferase (AGPAT1)
4. PA(15:0/24:0) + Water => DG(15:0/24:0/0:0) + Phosphate; enzyme: Phosphatidate phosphatase
5. DG(15:0/24:0/0:0) + Docosahexaenoyl-CoA => TG(15:0/24:0/22:6(4Z,7Z,10Z,13Z,16Z,19Z)) + Coenzyme A; enzyme: Diacylglycerol O-acyltransferase

Proteins
Glycerol-3-phosphate dehydrogenase [NAD(+)], cytoplasmic (GPD1, Q5EA88)

Metabolites
Coenzyme A; DG(15:0/24:0/0:0); Dihydroxyacetone phosphate; Docosahexaenoyl-CoA; Glycerol 3-phosphate; Hydrogen Ion; LysoPA(15:0/0:0); NAD; NADH; PA(15:0/24:0); Pentadecanoyl-CoA; Phosphate; Tetracosanoyl-CoA  ; TG(15:0/24:0/22:6(4Z,7Z,10Z,13Z,16Z,19Z)); Water

Description
A triglyceride (TG, triacylglycerol, TAG, or triacylglyceride) is an ester derived from glycerol and three fatty acids. Triglycerides are the main constituents of body fat in humans and other animals, as well as vegetable fat. They are also present in the blood to enable the bidirectional transference of adipose fat and blood glucose from the liver, and are a major component of human skin oils. (Wikipedia) De novo biosynthesis of triglycerides is also known as the phosphatidic acid pathway, and it is mainly associated with the liver and adipose tissue. All membrane-localized enzymes are coloured dark green in the image. First, dihydroxyacetone phosphate (or glycerone phosphate) from glycolysis is used by the cytosolic enzyme glycerol-3-phosphate dehydrogenase [NAD(+)] to synthesize sn-glycerol 3-phosphate. Second, the mitochondrial outer membrane enzyme glycerol-3-phosphate acyltransferase esterifies an acyl-group to the sn-1 position of sn-glycerol 3-phosphate to form 1-acyl-sn-glycerol 3-phosphate (lysophosphatidic acid or LPA). The next three steps are localized to the endoplasmic reticulum membrane. The enzyme 1-acyl-sn-glycerol-3-phosphate acyltransferase converts LPA into phosphatidic acid (1,2-diacyl-sn-glycerol 3-phosphate) by esterifying an acyl-group to the sn-2 position of the glycerol backbone. Next, magnesium-dependent phosphatidate phosphatase catalyzes the conversion of phosphatidic acid into diacylglycerol. Last, the enzyme diacylglycerol O-acyltransferase synthesizes triacylglycerol from diacylglycerol and a fatty acyl-CoA.

References
PMID 16305752, PMID 16276094, PMID 11860120, PMID 19393038, PMID 11827942, PMID 12077321

Pathway: De Novo Triacylglycerol Biosynthesis TG(15:0/24:0/22:6(4Z,7Z,10Z,13Z,16Z,19Z)) (SMP0151501, PW153170)